Cardiolipin Biosynthesis CL(16:0/16:0/20:3(8Z,11Z,14Z)/20:3(8Z,11Z,14Z)) (SMP0083452, PW084470)

Organism: Caenorhabditis elegans
Category: Metabolic

Reactions and transport
1. NADH + Dihydroxyacetone phosphate + Hydrogen Ion => NAD + Glycerol 3-phosphate; catalysed by Glycerol-3-phosphate dehydrogenase [NAD(+)], cytoplasmic (gpdh-2)
2. Palmityl-CoA + Glycerol 3-phosphate => Coenzyme A + LPA(16:0/0:0); catalysed by Probable glycerol-3-phosphate acyltransferase, mitochondrial (acl-6)
3. Palmityl-CoA + LPA(16:0/0:0) => Coenzyme A + PA(16:0/16:0); catalysed by Putative 1-acyl-sn-glycerol-3-phosphate acyltransferase acl-1 (acl-1)
4. Transport: PA(16:0/16:0) [Mitochondrial Outer Membrane] => PA(16:0/16:0) [Mitochondrial Inner Membrane]
5. Cytidine triphosphate + PA(16:0/16:0) => Pyrophosphate + CDP-DG(16:0/16:0); catalysed by Phosphatidate cytidylyltransferase (cdgs-1); EC 2.7.7.41
6. Glycerol 3-phosphate + CDP-DG(16:0/16:0) => Cytidine monophosphate + PGP(16:0/16:0); catalysed by CDP-diacylglycerol--glycerol-3-phosphate 3-phosphatidyltransferase (pgs-1); EC 2.7.8.5
7. Water + PGP(16:0/16:0) => PG(16:0/16:0) + Phosphate; catalysed by Uncharacterized protein (F13D11.3)
8. PG(16:0/16:0) + CDP-DG(20:3(8Z,11Z,14Z)/20:3(8Z,11Z,14Z)) => Cytidine monophosphate + CL(16:0/16:0/20:3(8Z,11Z,14Z)/20:3(8Z,11Z,14Z)); catalysed by Probable cardiolipin synthase (CMP-forming) (crls-1)

Linked pathways
Glycolysis via Dihydroxyacetone phosphate

Proteins
Probable glycerol-3-phosphate dehydrogenase 2 (gpdh-2, P34517); Probable cardiolipin synthase (CMP-forming) (crls-1, O01916); Uncharacterized protein (F13D11.3, Q19388); CDP-diacylglycerol--glycerol-3-phosphate 3-phosphatidyltransferase (pgs-1, Q9BL79); Phosphatidate cytidylyltransferase (cdgs-1, P53439); Putative 1-acyl-sn-glycerol-3-phosphate acyltransferase acl-1 (acl-1, Q93841); Probable glycerol-3-phosphate acyltransferase, mitochondrial (acl-6, Q22949)

Metabolites
CDP-DG(16:0/16:0); CDP-DG(20:3(8Z,11Z,14Z)/20:3(8Z,11Z,14Z)); CL(16:0/16:0/20:3(8Z,11Z,14Z)/20:3(8Z,11Z,14Z)); Coenzyme A; Cytidine monophosphate; Cytidine triphosphate; Dihydroxyacetone phosphate; Glycerol 3-phosphate; Hydrogen Ion; LPA(16:0/0:0); NAD; NADH; PA(16:0/16:0); PG(16:0/16:0); PGP(16:0/16:0); Palmityl-CoA; Phosphate; Pyrophosphate; Water

Summary
Cardiolipin (CL) is an important component of the inner mitochondrial membrane where it constitutes about 20% of the total lipid composition. It is essential for the optimal function of numerous enzymes that are involved in mitochondrial energy metabolism (Wikipedia). Cardiolipin biosynthesis occurs mainly in the mitochondria, but there also exists an alternative synthesis route for CDP-diacylglycerol that takes place in the endoplasmic reticulum. This second route may supplement this pathway. All membrane-localized enzymes are coloured dark green in the image. First, dihydroxyacetone phosphate (or glycerone phosphate) from glycolysis is used by the cytosolic enzyme glycerol-3-phosphate dehydrogenase [NAD(+)] to synthesize sn-glycerol 3-phosphate. Second, the mitochondrial outer membrane enzyme glycerol-3-phosphate acyltransferase esterifies an acyl-group to the sn-1 position of sn-glycerol 3-phosphate to form 1-acyl-sn-glycerol 3-phosphate (lysophosphatidic acid or LPA). Third, the enzyme 1-acyl-sn-glycerol-3-phosphate acyltransferase converts LPA into phosphatidic acid (PA or 1,2-diacyl-sn-glycerol 3-phosphate) by esterifying an acyl-group to the sn-2 position of the glycerol backbone. PA is then transferred to the inner mitochondrial membrane to continue cardiolipin synthesis. Fourth, magnesium-dependent phosphatidate cytidylyltransferase catalyzes the conversion of PA into CDP-diacylglycerol. Fifth, CDP-diacylglycerol--glycerol-3-phosphate 3-phosphatidyltransferase synthesizes phosphatidylglycerophosphate (PGP). Sixth, phosphatidylglycerophosphatase and protein-tyrosine phosphatase dephosphorylates PGP to form phosphatidylglycerol (PG). Last, cardiolipin synthase catalyzes the synthesis of cardiolipin by transferring a phosphatidyl group from a second CDP-diacylglycerol to PG.